isoleucinebiosynthesisIV in an organism or community that the file does not name
Subsystem of Oxford Tomato Core Model (taritkonuntakiet/dphil-fba-models), a genome-scale metabolic model of an organism or community that the file does not name. It holds 5 reactions.

1. ACETOOHBUTSYN-RXN:Acetolactate synthase (ACETOOHBUTSYN_RXN_p), EC 2.2.1.6
   2-OXOBUTANOATE + H+ + Pyruvate → 2-ACETO-2-HYDROXY-BUTYRATE + CARBON-DIOXIDE  (plastid)

2. ACETOOHBUTREDUCTOISOM-RXN:Ketol-acid reductoisomerase (ACETOOHBUTREDUCTOISOM_RXN_p), EC 1.1.1.86
   H+ + 2-ACETO-2-HYDROXY-BUTYRATE + NADPH → 1-KETO-2-METHYLVALERATE + NADP  (plastid)

3. DIHYDROXYMETVALDEHYDRAT-RXN:Dihydroxy-acid dehydratase (DIHYDROXYMETVALDEHYDRAT_RXN_p), EC 4.2.1.9
   1-KETO-2-METHYLVALERATE → H2O + 2-KETO-3-METHYL-VALERATE  (plastid)

4. BRANCHED-CHAINAMINOTRANSFERILEU-RXN:Branched-chain amino acid aminotransferase (BRANCHED_CHAINAMINOTRANSFERILEU_RXN_p), EC 2.6.1.42
   L-Isoleucine + 2-KETOGLUTARATE ⇌ L-Glutamate + 2-KETO-3-METHYL-VALERATE  (plastid)

5. BRANCHED-CHAINAMINOTRANSFERILEU-RXN:Branched-chain amino acid aminotransferase (BRANCHED_CHAINAMINOTRANSFERILEU_RXN_m), EC 2.6.1.42
   2-KETOGLUTARATE + L-Isoleucine ⇌ L-Glutamate + 2-KETO-3-METHYL-VALERATE  (mitochondrion)